Transport, periplasmatic in Escherichia coli DEC5E (part 5 of 6)
Subsystem of AGORA2 Escherichia coli DEC5E, a genome-scale metabolic model of Escherichia coli DEC5E, version 2.01. It holds 1148 reactions.

- D-Mannitol [periplasm] + Phosphoenolpyruvate [cytosol] -> D-Mannitol 1-phosphate [cytosol] + Pyruvate [cytosol]. mannitol transport via PEP:Pyr PTS, periplasmatic, no gene assigned.
- 3-(n-Morpholino)Propanesulfonic Acid [extracellular space] <-> 3-(n-Morpholino)Propanesulfonic Acid [periplasm]. 3-(n-Morpholino)Propanesulfonic Acid diffusion extracellular to periplasm, no gene assigned.
- ATP [cytosol] + H2O [cytosol] + 3-(n-Morpholino)Propanesulfonic Acid [periplasm] -> ADP [cytosol] + H+ [cytosol] + 3-(n-Morpholino)Propanesulfonic Acid [cytosol] + phosphate [cytosol]. MOPS transport via ABC system, periplasmatic, no gene assigned.
- Menaquinone 7 [cytosol] -> Menaquinone 7 [periplasm]. Menaquinone 7 secretion, periplasmatic, no gene assigned.
- Menaquinone 7 [extracellular space] <-> Menaquinone 7 [periplasm]. Menaquinone 7 diffusion extracellular to periplasm, no gene assigned.
- Morphine 3-Glucuronide [extracellular space] <-> Morphine 3-Glucuronide [periplasm]. Morphine 3-Glucuronide diffusion extracellular to periplasm, no gene assigned.
- H+ [periplasm] + Morphine 3-Glucuronide [periplasm] -> H+ [cytosol] + Morphine 3-Glucuronide [cytosol]. Glucuronate transport in via proton symport Morphine 3-Glucuronide, periplasmatic, no gene assigned.
- Morphine 6-Glucuronide [extracellular space] <-> Morphine 6-Glucuronide [periplasm]. Morphine 6-Glucuronide diffusion extracellular to periplasm, no gene assigned.
- H+ [periplasm] + Morphine 6-Glucuronide [periplasm] -> H+ [cytosol] + Morphine 6-Glucuronide [cytosol]. Glucuronate transport in via proton symport Morphine 6-Glucuronide, periplasmatic, no gene assigned.
- Morphine [cytosol] -> Morphine [periplasm]. beta-glucuronidase reaction product export Morphine, periplasmatic, no gene assigned.
- Morphine [extracellular space] <-> Morphine [periplasm]. Morphine diffusion extracellular to periplasm, no gene assigned.
- methanesulfonate [extracellular space] <-> methanesulfonate [periplasm]. methanesulfonate diffusion extracellular to periplasm, no gene assigned.
- ATP [cytosol] + H2O [cytosol] + methanesulfonate [periplasm] -> ADP [cytosol] + H+ [cytosol] + methanesulfonate [cytosol] + phosphate [cytosol]. methanesulfonate transport via ABC system (periplasm), periplasmatic, no gene assigned.
- 5-Methyltetrahydrofolate [cytosol] -> 5-Methyltetrahydrofolate [periplasm]. Transport of Thf, Extracellular , periplasmatic, no gene assigned.
- Metronidazole Beta-D-Glucuronide [extracellular space] <-> Metronidazole Beta-D-Glucuronide [periplasm]. Metronidazole Beta-D-Glucuronide diffusion extracellular to periplasm, no gene assigned.
- H+ [periplasm] + Metronidazole Beta-D-Glucuronide [periplasm] -> H+ [cytosol] + Metronidazole Beta-D-Glucuronide [cytosol]. Glucuronate transport in via proton symport Metronidazole Beta-D-Glucuronide, periplasmatic, no gene assigned.
- Metronidazole [cytosol] -> Metronidazole [periplasm]. beta-glucuronidase reaction product export Metronidazole, periplasmatic, no gene assigned.
- Metronidazole [extracellular space] <-> Metronidazole [periplasm]. Metronidazole diffusion extracellular to periplasm, no gene assigned.
- Sodium [extracellular space] <-> Sodium [periplasm]. Sodium diffusion extracellular to periplasm, no gene assigned.
- H+ [cytosol] + Nicotinate [cytosol] <-> H+ [periplasm] + Nicotinate [periplasm]. Nicotinic acid transport by proton symport reversible, periplasmatic, no gene assigned.
- Nicotinate [extracellular space] <-> Nicotinate [periplasm]. Nicotinate diffusion extracellular to periplasm, no gene assigned.
- H+ [periplasm] + Sodium [cytosol] <-> H+ [cytosol] + Sodium [periplasm]. Sodium Proton Antiporter (H:Na Is 1:1), periplasmatic, no gene assigned.
- H+ [cytosol] + Nicotinamide [cytosol] <-> H+ [periplasm] + Nicotinamide [periplasm]. Nicotinamide transport by proton symport reversible, periplasmatic, no gene assigned.
- Nicotinamide [extracellular space] <-> Nicotinamide [periplasm]. Nicotinamide diffusion extracellular to periplasm, no gene assigned.
- Nitrosochloramphenicol [extracellular space] <-> Nitrosochloramphenicol [periplasm]. Nitrosochloramphenicol diffusion extracellular to periplasm, no gene assigned.
- Ammonium [periplasm] <-> Ammonium [cytosol]. Transport of Ammonium ion, periplasmatic, no gene assigned.
- Ammonium [extracellular space] <-> Ammonium [periplasm]. Ammonium diffusion extracellular to periplasm, no gene assigned.
- NMN [extracellular space] <-> NMN [periplasm]. NMN diffusion extracellular to periplasm, no gene assigned.
- NMN [periplasm] -> NMN [cytosol]. NMN permease, periplasmatic, no gene assigned.
- Nitrite [extracellular space] <-> Nitrite [periplasm]. Nitrite diffusion extracellular to periplasm, no gene assigned.
- H+ [periplasm] + Nitrite [periplasm] -> H+ [cytosol] + Nitrite [cytosol]. nitrite transport in via proton symport, irreversible, periplasmatic, no gene assigned.
- Nitrite [cytosol] + Nitrate [periplasm] -> Nitrite [periplasm] + Nitrate [cytosol]. nitrate transport in via nitrite antiport, periplasmatic, no gene assigned.
- Nitrate [extracellular space] <-> Nitrate [periplasm]. Nitrate diffusion extracellular to periplasm, no gene assigned.
- ATP [cytosol] + H2O [cytosol] + Nitrate [periplasm] -> ADP [cytosol] + H+ [cytosol] + Nitrate [cytosol] + phosphate [cytosol]. nitrate transport via ABC system, periplasmatic (EC 3.6.3.26), no gene assigned.
- H+ [periplasm] + Nitrate [periplasm] -> H+ [cytosol] + Nitrate [cytosol]. nitrate transport in via proton symport, periplasmatic, no gene assigned.
- Nisoldipine (M5) Glucuronide [extracellular space] <-> Nisoldipine (M5) Glucuronide [periplasm]. Nisoldipine (M5) Glucuronide diffusion extracellular to periplasm, no gene assigned.
- H+ [periplasm] + Nisoldipine (M5) Glucuronide [periplasm] -> H+ [cytosol] + Nisoldipine (M5) Glucuronide [cytosol]. Glucuronate transport in via proton symport Nisoldipine (M5) Glucuronide, periplasmatic, no gene assigned.
- Nisoldipine (M5) [cytosol] -> Nisoldipine (M5) [periplasm]. beta-glucuronidase reaction product export Nisoldipine (M5), periplasmatic, no gene assigned.
- Nisoldipine (M5) [extracellular space] <-> Nisoldipine (M5) [periplasm]. Nisoldipine (M5) diffusion extracellular to periplasm, no gene assigned.
- Norverapamil Glucuronide [extracellular space] <-> Norverapamil Glucuronide [periplasm]. Norverapamil Glucuronide diffusion extracellular to periplasm, no gene assigned.
- H+ [periplasm] + Norverapamil Glucuronide [periplasm] -> H+ [cytosol] + Norverapamil Glucuronide [cytosol]. Glucuronate transport in via proton symport Norverapamil Glucuronide, periplasmatic, no gene assigned.
- Norverapamil [extracellular space] <-> Norverapamil [periplasm]. Norverapamil diffusion extracellular to periplasm, no gene assigned.
- Nitrazepam, Benzalin, Neozepam [extracellular space] <-> Nitrazepam, Benzalin, Neozepam [periplasm]. Nitrazepam, Benzalin, Neozepam diffusion extracellular to periplasm, no gene assigned.
- N-Hydroxylated Phenacetin Glucuronide [extracellular space] <-> N-Hydroxylated Phenacetin Glucuronide [periplasm]. N-Hydroxylated Phenacetin Glucuronide diffusion extracellular to periplasm, no gene assigned.
- N-Hydroxylated Phenacetin Glucuronide [periplasm] + H+ [periplasm] -> N-Hydroxylated Phenacetin Glucuronide [cytosol] + H+ [cytosol]. Glucuronate transport in via proton symport N-Hydroxylated Phenacetin Glucuronide, periplasmatic, no gene assigned.
- N-Hydroxylated Phenacetin [cytosol] -> N-Hydroxylated Phenacetin [periplasm]. beta-glucuronidase reaction product export N-Hydroxylated Phenacetin, periplasmatic, no gene assigned.
- N-Hydroxylated Phenacetin [extracellular space] <-> N-Hydroxylated Phenacetin [periplasm]. N-Hydroxylated Phenacetin diffusion extracellular to periplasm, no gene assigned.
- O2 [periplasm] -> O2 [cytosol]. O2 transport in via diffusion, periplasmatic, no gene assigned.
- O2 [extracellular space] <-> O2 [periplasm]. O2 diffusion extracellular to periplasm, no gene assigned.
- octadecanoate (n-C18:0) [extracellular space] <-> octadecanoate (n-C18:0) [periplasm]. octadecanoate (n-C18:0) diffusion extracellular to periplasm, no gene assigned.
- H+ [periplasm] + octadecanoate (n-C18:0) [periplasm] -> H+ [cytosol] + octadecanoate (n-C18:0) [cytosol]. Octadecanoate transport via proton symport, periplasmatic, no gene assigned.
- O-Desmethylepigalantamine Glucuronide [extracellular space] <-> O-Desmethylepigalantamine Glucuronide [periplasm]. O-Desmethylepigalantamine Glucuronide diffusion extracellular to periplasm, no gene assigned.
- H+ [periplasm] + O-Desmethylepigalantamine Glucuronide [periplasm] -> H+ [cytosol] + O-Desmethylepigalantamine Glucuronide [cytosol]. Glucuronate transport in via proton symport O-Desmethylepigalantamine Glucuronide, periplasmatic, no gene assigned.
- O-Desmethylepigalantamine [cytosol] -> O-Desmethylepigalantamine [periplasm]. beta-glucuronidase reaction product export O-Desmethylepigalantamine, periplasmatic, no gene assigned.
- O-Desmethylepigalantamine [extracellular space] <-> O-Desmethylepigalantamine [periplasm]. O-Desmethylepigalantamine diffusion extracellular to periplasm, no gene assigned.
- O-Desmethylgalantamine Glucuronide [extracellular space] <-> O-Desmethylgalantamine Glucuronide [periplasm]. O-Desmethylgalantamine Glucuronide diffusion extracellular to periplasm, no gene assigned.
- H+ [periplasm] + O-Desmethylgalantamine Glucuronide [periplasm] -> H+ [cytosol] + O-Desmethylgalantamine Glucuronide [cytosol]. Glucuronate transport in via proton symport O-Desmethylgalantamine Glucuronide, periplasmatic, no gene assigned.
- O-Desmethylgalantamine [cytosol] -> O-Desmethylgalantamine [periplasm]. beta-glucuronidase reaction product export O-Desmethylgalantamine, periplasmatic, no gene assigned.
- O-Desmethylgalantamine [extracellular space] <-> O-Desmethylgalantamine [periplasm]. O-Desmethylgalantamine diffusion extracellular to periplasm, no gene assigned.
- Etravarine Monohydroxylated Glucuronide (M7) [extracellular space] <-> Etravarine Monohydroxylated Glucuronide (M7) [periplasm]. Etravarine Monohydroxylated Glucuronide (M7) diffusion extracellular to periplasm, no gene assigned.
- H+ [periplasm] + Etravarine Monohydroxylated Glucuronide (M7) [periplasm] -> H+ [cytosol] + Etravarine Monohydroxylated Glucuronide (M7) [cytosol]. Glucuronate transport in via proton symport Etravarine Monohydroxylated Glucuronide (M7), periplasmatic, no gene assigned.
- Etravarine Monohydroxylated (M1, M2, M3) [cytosol] -> Etravarine Monohydroxylated (M1, M2, M3) [periplasm]. beta-glucuronidase reaction product export Etravarine Monohydroxylated (M1  M2  M3), periplasmatic, no gene assigned.
- Etravarine Monohydroxylated (M1, M2, M3) [extracellular space] <-> Etravarine Monohydroxylated (M1, M2, M3) [periplasm]. Etravarine Monohydroxylated (M1, M2, M3) diffusion extracellular to periplasm, no gene assigned.
- Phenobarbital O-Glucuronide [extracellular space] <-> Phenobarbital O-Glucuronide [periplasm]. Phenobarbital O-Glucuronide diffusion extracellular to periplasm, no gene assigned.
- H+ [periplasm] + Phenobarbital O-Glucuronide [periplasm] -> H+ [cytosol] + Phenobarbital O-Glucuronide [cytosol]. Glucuronate transport in via proton symport Phenobarbital O-Glucuronide, periplasmatic, no gene assigned.
- P-Hydroxyphenobarbital [cytosol] -> P-Hydroxyphenobarbital [periplasm]. beta-glucuronidase reaction product export P-Hydroxyphenobarbital, periplasmatic, no gene assigned.
- P-Hydroxyphenobarbital [extracellular space] <-> P-Hydroxyphenobarbital [periplasm]. P-Hydroxyphenobarbital diffusion extracellular to periplasm, no gene assigned.
- oxalate(2-) [cytosol] -> oxalate(2-) [periplasm]. Oxalate secretion by diffusion, periplasmatic, no gene assigned.
- oxalate(2-) [extracellular space] <-> oxalate(2-) [periplasm]. oxalate(2-) diffusion extracellular to periplasm, no gene assigned.
- phenylacetate [extracellular space] <-> phenylacetate [periplasm]. phenylacetate diffusion extracellular to periplasm, no gene assigned.
- H+ [periplasm] + phenylacetate [periplasm] <-> H+ [cytosol] + phenylacetate [cytosol]. phenylacetate transport in via proton symporter, periplasmatic, no gene assigned.
- Lead [extracellular space] <-> Lead [periplasm]. Lead diffusion extracellular to periplasm, no gene assigned.
- ATP [cytosol] + H2O [cytosol] + Lead [cytosol] -> ADP [cytosol] + H+ [cytosol] + Lead [periplasm] + phosphate [cytosol]. Lead (Pb+2) ABC transporter, periplasmatic, no gene assigned.
- p-Cresol [extracellular space] <-> p-Cresol [periplasm]. p-Cresol diffusion extracellular to periplasm, no gene assigned.
- H+ [periplasm] + p-Cresol [periplasm] <-> H+ [cytosol] + p-Cresol [cytosol]. p-cresol transport via proton symport, periplasmatic, no gene assigned.
- Protoheme [extracellular space] <-> Protoheme [periplasm]. Protoheme diffusion extracellular to periplasm, no gene assigned.
- ATP [cytosol] + H2O [cytosol] + Protoheme [periplasm] -> ADP [cytosol] + H+ [cytosol] + Protoheme [cytosol] + phosphate [cytosol]. Heme transport via ABC system, periplasmatic, no gene assigned.
- L-phenylalanine [extracellular space] <-> L-phenylalanine [periplasm]. L-phenylalanine diffusion extracellular to periplasm, no gene assigned.
- H+ [periplasm] + L-phenylalanine [periplasm] -> H+ [cytosol] + L-phenylalanine [cytosol]. L-phenylalanine transport via proton symport, periplasmatic, no gene assigned.
- L-phenylalanine [periplasm] <-> L-phenylalanine [cytosol]. Transport of L-Phenylalanine  via Diffusion, periplasmatic, no gene assigned.
- 3-(3-Hydroxyphenyl)Propionate Glucuronide [extracellular space] <-> 3-(3-Hydroxyphenyl)Propionate Glucuronide [periplasm]. 3-(3-Hydroxyphenyl)Propionate Glucuronide diffusion extracellular to periplasm, no gene assigned.
- H+ [periplasm] + 3-(3-Hydroxyphenyl)Propionate Glucuronide [periplasm] -> H+ [cytosol] + 3-(3-Hydroxyphenyl)Propionate Glucuronide [cytosol]. Glucuronate transport in via proton symport 3-(3-Hydroxyphenyl)Propionate Glucuronide, periplasmatic, no gene assigned.
- p-hydroxyphenylpropionic acid [cytosol] -> p-hydroxyphenylpropionic acid [periplasm]. beta-glucuronidase reaction product export 3-(3-hydroxyphenyl)propionate, periplasmatic, no gene assigned.
- p-hydroxyphenylpropionic acid [extracellular space] <-> p-hydroxyphenylpropionic acid [periplasm]. p-hydroxyphenylpropionic acid diffusion extracellular to periplasm, no gene assigned.
- Phenacetin Glucuronide [extracellular space] <-> Phenacetin Glucuronide [periplasm]. Phenacetin Glucuronide diffusion extracellular to periplasm, no gene assigned.
- H+ [periplasm] + Phenacetin Glucuronide [periplasm] -> H+ [cytosol] + Phenacetin Glucuronide [cytosol]. Glucuronate transport in via proton symport Phenacetin Glucuronide, periplasmatic, no gene assigned.
- Pimelate [extracellular space] <-> Pimelate [periplasm]. Pimelate diffusion extracellular to periplasm, no gene assigned.
- Pimelate [periplasm] <-> Pimelate [cytosol]. pimelate transport via diffusion, reversible, periplasmatic, no gene assigned.
- ATP [cytosol] + H2O [cytosol] + phosphate [periplasm] -> ADP [cytosol] + H+ [cytosol] + 2 phosphate [cytosol]. phosphate transport via ABC system, periplasmatic, no gene assigned.
- H+ [periplasm] + phosphate [periplasm] -> H+ [cytosol] + phosphate [cytosol]. PIt6b irreversible, periplasmatic, no gene assigned.
- 3 Sodium [periplasm] + phosphate [periplasm] -> 3 Sodium [cytosol] + phosphate [cytosol]. PIt7ir, periplasmatic, no gene assigned.
- phosphate [extracellular space] <-> phosphate [periplasm]. hydrogenphosphate diffusion extracellular to periplasm, no gene assigned.
- (R)-Pantothenate [extracellular space] <-> (R)-Pantothenate [periplasm]. (R)-Pantothenate diffusion extracellular to periplasm, no gene assigned.
- Sodium [periplasm] + (R)-Pantothenate [periplasm] -> Sodium [cytosol] + (R)-Pantothenate [cytosol]. Pantothenate sodium symporter, periplasmatic, no gene assigned.
- H+ [cytosol] + Propionate [cytosol] <-> H+ [periplasm] + Propionate [periplasm]. Propionate transport via proton symport reversible, periplasmatic, no gene assigned.
- Propionate [extracellular space] <-> Propionate [periplasm]. propionate diffusion extracellular to periplasm, no gene assigned.
- Diphosphate [cytosol] -> Diphosphate [periplasm]. Diphosphate exporter, periplasmatic, no gene assigned.
- Diphosphate [extracellular space] <-> Diphosphate [periplasm]. Diphosphate diffusion extracellular to periplasm, no gene assigned.
- Phenylpropanoate [extracellular space] <-> Phenylpropanoate [periplasm]. Phenylpropanoate diffusion extracellular to periplasm, no gene assigned.
- H+ [periplasm] + Phenylpropanoate [periplasm] <-> H+ [cytosol] + Phenylpropanoate [cytosol]. 3-phenylpropionate transport via proton symport, reversible, periplasmatic, no gene assigned.
- Probenecid Acyl Beta-D-Glucuronide [extracellular space] <-> Probenecid Acyl Beta-D-Glucuronide [periplasm]. Probenecid Acyl Beta-D-Glucuronide diffusion extracellular to periplasm, no gene assigned.
- H+ [periplasm] + Probenecid Acyl Beta-D-Glucuronide [periplasm] -> H+ [cytosol] + Probenecid Acyl Beta-D-Glucuronide [cytosol]. Glucuronate transport in via proton symport Probenecid Acyl Beta-D-Glucuronide, periplasmatic, no gene assigned.
- Probenecid [cytosol] -> Probenecid [periplasm]. beta-glucuronidase reaction product export Probenecid, periplasmatic, no gene assigned.
- Probenecid [extracellular space] <-> Probenecid [periplasm]. Probenecid diffusion extracellular to periplasm, no gene assigned.
- Prontosil Glucuronide [extracellular space] <-> Prontosil Glucuronide [periplasm]. Prontosil Glucuronide diffusion extracellular to periplasm, no gene assigned.
- H+ [periplasm] + Prontosil Glucuronide [periplasm] -> H+ [cytosol] + Prontosil Glucuronide [cytosol]. Glucuronate transport in via proton symport Prontosil Glucuronide, periplasmatic, no gene assigned.
- Prontosil [cytosol] -> Prontosil [periplasm]. beta-glucuronidase reaction product export Prontosil, periplasmatic, no gene assigned.
- Prontosil [extracellular space] <-> Prontosil [periplasm]. Prontosil diffusion extracellular to periplasm, no gene assigned.
- Propranolol Glucuronide [extracellular space] <-> Propranolol Glucuronide [periplasm]. Propranolol Glucuronide diffusion extracellular to periplasm, no gene assigned.
- H+ [periplasm] + Propranolol Glucuronide [periplasm] -> H+ [cytosol] + Propranolol Glucuronide [cytosol]. Glucuronate transport in via proton symport Propranolol Glucuronide, periplasmatic, no gene assigned.
- Propranolol [cytosol] -> Propranolol [periplasm]. beta-glucuronidase reaction product export Propranolol, periplasmatic, no gene assigned.
- Propranolol [extracellular space] <-> Propranolol [periplasm]. Propranolol diffusion extracellular to periplasm, no gene assigned.
- L-proline [extracellular space] <-> L-proline [periplasm]. L-proline diffusion extracellular to periplasm, no gene assigned.
- L-proline [periplasm] <-> L-proline [cytosol]. Transport of Proline via Pat4, periplasmatic, no gene assigned.
- ATP [cytosol] + H2O [cytosol] + L-proline [periplasm] -> ADP [cytosol] + H+ [cytosol] + phosphate [cytosol] + L-proline [cytosol]. L-proline transport via ABC system, periplasmatic, no gene assigned.
- H+ [periplasm] + L-proline [periplasm] -> H+ [cytosol] + L-proline [cytosol]. L proline transport in via proton symport, periplasmatic, no gene assigned.
- Sodium [periplasm] + L-proline [periplasm] -> Sodium [cytosol] + L-proline [cytosol]. Na+/Proline-L Symporter, periplasmatic, no gene assigned.
- Paroxetine Mii Glucuronide [extracellular space] <-> Paroxetine Mii Glucuronide [periplasm]. Paroxetine Mii Glucuronide diffusion extracellular to periplasm, no gene assigned.
- H+ [periplasm] + Paroxetine Mii Glucuronide [periplasm] -> H+ [cytosol] + Paroxetine Mii Glucuronide [cytosol]. Glucuronate transport in via proton symport Paroxetine Mii Glucuronide, periplasmatic, no gene assigned.
- Paroxetine Mii [cytosol] -> Paroxetine Mii [periplasm]. beta-glucuronidase reaction product export Paroxetine Mii, periplasmatic, no gene assigned.
- Paroxetine Mii [extracellular space] <-> Paroxetine Mii [periplasm]. Paroxetine Mii diffusion extracellular to periplasm, no gene assigned.
- Paroxetine Mi Glucuronide [extracellular space] <-> Paroxetine Mi Glucuronide [periplasm]. Paroxetine Mi Glucuronide diffusion extracellular to periplasm, no gene assigned.
- H+ [periplasm] + Paroxetine Mi Glucuronide [periplasm] -> H+ [cytosol] + Paroxetine Mi Glucuronide [cytosol]. Glucuronate transport in via proton symport Paroxetine Mi Glucuronide, periplasmatic, no gene assigned.
- Paroxetine Mi [cytosol] -> Paroxetine Mi [periplasm]. beta-glucuronidase reaction product export Paroxetine Mi, periplasmatic, no gene assigned.
- Paroxetine Mi [extracellular space] <-> Paroxetine Mi [periplasm]. Paroxetine Mi diffusion extracellular to periplasm, no gene assigned.
- pitavastatin-glucuronide [extracellular space] <-> pitavastatin-glucuronide [periplasm]. pitavastatin-glucuronide diffusion extracellular to periplasm, no gene assigned.
- H+ [periplasm] + pitavastatin-glucuronide [periplasm] -> H+ [cytosol] + pitavastatin-glucuronide [cytosol]. Glucuronate transport in via proton symport pitavastatin-glucuronide, periplasmatic, no gene assigned.
- pitavastatin [cytosol] -> pitavastatin [periplasm]. beta-glucuronidase reaction product export pitavastatin, periplasmatic, no gene assigned.
- pitavastatin [extracellular space] <-> pitavastatin [periplasm]. pitavastatin diffusion extracellular to periplasm, no gene assigned.
- pravastatin glucuronide [extracellular space] <-> pravastatin glucuronide [periplasm]. pravastatin glucuronide diffusion extracellular to periplasm, no gene assigned.
- H+ [periplasm] + pravastatin glucuronide [periplasm] -> H+ [cytosol] + pravastatin glucuronide [cytosol]. Glucuronate transport in via proton symport pravastatin glucuronide, periplasmatic, no gene assigned.
- pravastatin [cytosol] -> pravastatin [periplasm]. beta-glucuronidase reaction product export pravastatin, periplasmatic, no gene assigned.
- pravastatin [extracellular space] <-> pravastatin [periplasm]. pravastatin diffusion extracellular to periplasm, no gene assigned.
- Pyridoxamine [extracellular space] <-> Pyridoxamine [periplasm]. Pyridoxamine diffusion extracellular to periplasm, no gene assigned.
- ATP [cytosol] + H2O [cytosol] + Pyridoxamine [periplasm] -> ADP [cytosol] + H+ [cytosol] + phosphate [cytosol] + Pyridoxamine [cytosol]. Pyridoxamine transport via ECF transporter, periplasmatic, no gene assigned.
- Pyridoxine [extracellular space] <-> Pyridoxine [periplasm]. Pyridoxine diffusion extracellular to periplasm, no gene assigned.
- ATP [cytosol] + H2O [cytosol] + Pyridoxine [periplasm] -> ADP [cytosol] + H+ [cytosol] + phosphate [cytosol] + Pyridoxine [cytosol]. Pyridoxine transport via ECF transporter, periplasmatic, no gene assigned.
- Pyridoxal [extracellular space] <-> Pyridoxal [periplasm]. Pyridoxal diffusion extracellular to periplasm, no gene assigned.
- ATP [cytosol] + H2O [cytosol] + Pyridoxal [periplasm] -> ADP [cytosol] + H+ [cytosol] + phosphate [cytosol] + Pyridoxal [cytosol]. Pyridoxal transport via ECF transporter, periplasmatic, no gene assigned.
- Lactam N-Glucuronide Of R406 [extracellular space] <-> Lactam N-Glucuronide Of R406 [periplasm]. Lactam N-Glucuronide Of R406 diffusion extracellular to periplasm, no gene assigned.
- H+ [periplasm] + Lactam N-Glucuronide Of R406 [periplasm] -> H+ [cytosol] + Lactam N-Glucuronide Of R406 [cytosol]. Glucuronate transport in via proton symport Lactam N-Glucuronide Of R406, periplasmatic, no gene assigned.
- R406 [cytosol] -> R406 [periplasm]. beta-glucuronidase reaction product export R406, periplasmatic, no gene assigned.
- R406 [extracellular space] <-> R406 [periplasm]. R406 diffusion extracellular to periplasm, no gene assigned.
- Glucuronide R529 [extracellular space] <-> Glucuronide R529 [periplasm]. Glucuronide R529 diffusion extracellular to periplasm, no gene assigned.
- H+ [periplasm] + Glucuronide R529 [periplasm] -> H+ [cytosol] + Glucuronide R529 [cytosol]. Glucuronate transport in via proton symport Glucuronide R529, periplasmatic, no gene assigned.
- R529 [cytosol] -> R529 [periplasm]. beta-glucuronidase reaction product export R529, periplasmatic, no gene assigned.
- R529 [extracellular space] <-> R529 [periplasm]. R529 diffusion extracellular to periplasm, no gene assigned.
- R788 (Fostamatinib) [extracellular space] <-> R788 (Fostamatinib) [periplasm]. R788 (Fostamatinib) diffusion extracellular to periplasm, no gene assigned.
- regorafenib-N-ß-glucuronide [extracellular space] <-> regorafenib-N-ß-glucuronide [periplasm]. regorafenib-N-?î?Ö-glucuronide diffusion extracellular to periplasm, no gene assigned.
- H+ [periplasm] + regorafenib-N-ß-glucuronide [periplasm] -> H+ [cytosol] + regorafenib-N-ß-glucuronide [cytosol]. Glucuronate transport in via proton symport regorafenib-glucuronide, periplasmatic, no gene assigned.
- Regorafenib [cytosol] -> Regorafenib [periplasm]. beta-glucuronidase reaction product export regorafenib, periplasmatic, no gene assigned.
- Regorafenib [extracellular space] <-> Regorafenib [periplasm]. Regorafenib diffusion extracellular to periplasm, no gene assigned.
- Repaglinide Acyl-Beta-D-Glucuronide [extracellular space] <-> Repaglinide Acyl-Beta-D-Glucuronide [periplasm]. Repaglinide Acyl-Beta-D-Glucuronide diffusion extracellular to periplasm, no gene assigned.
- H+ [periplasm] + Repaglinide Acyl-Beta-D-Glucuronide [periplasm] -> H+ [cytosol] + Repaglinide Acyl-Beta-D-Glucuronide [cytosol]. Glucuronate transport in via proton symport Repaglinide Acyl-Beta-D-Glucuronide, periplasmatic, no gene assigned.
- Repaglinide [cytosol] -> Repaglinide [periplasm]. beta-glucuronidase reaction product export Repaglinide, periplasmatic, no gene assigned.
- Repaglinide [extracellular space] <-> Repaglinide [periplasm]. Repaglinide diffusion extracellular to periplasm, no gene assigned.
- Riboflavin [extracellular space] <-> Riboflavin [periplasm]. Riboflavin diffusion extracellular to periplasm, no gene assigned.
- H+ [periplasm] + Riboflavin [periplasm] <-> H+ [cytosol] + Riboflavin [cytosol]. riboflavin transport in via proton symport reversible, periplasmatic, no gene assigned.
- D-ribose [extracellular space] <-> D-ribose [periplasm]. D-ribose diffusion extracellular to periplasm, no gene assigned.
- ATP [cytosol] + H2O [cytosol] + D-ribose [periplasm] -> ADP [cytosol] + H+ [cytosol] + phosphate [cytosol] + D-ribose [cytosol]. D-ribose transport via ABC system, periplasmatic (EC 3.6.3.17), no gene assigned.
- ATP [cytosol] + H2O [cytosol] + D-ribose [cytosol] -> ADP [cytosol] + H+ [cytosol] + phosphate [cytosol] + D-ribose [periplasm]. D-ribose transport out via ABC system, periplasmatic, no gene assigned.
- L-Rhamnose [extracellular space] <-> L-Rhamnose [periplasm]. L-Rhamnose diffusion extracellular to periplasm, no gene assigned.
- H+ [periplasm] + L-Rhamnose [periplasm] <-> H+ [cytosol] + L-Rhamnose [cytosol]. L-rhamnose transport via proton symport, periplasmatic, no gene assigned.
- SKF 104557 Carbamyl Glucuronide [extracellular space] <-> SKF 104557 Carbamyl Glucuronide [periplasm]. SKF 104557 Carbamyl Glucuronide diffusion extracellular to periplasm, no gene assigned.
- H+ [periplasm] + SKF 104557 Carbamyl Glucuronide [periplasm] -> H+ [cytosol] + SKF 104557 Carbamyl Glucuronide [cytosol]. Glucuronate transport in via proton symport SKF 104557 Carbamyl Glucuronide, periplasmatic, no gene assigned.
- SKF 104557 (N-Despropyl Ropinirole) [cytosol] -> SKF 104557 (N-Despropyl Ropinirole) [periplasm]. beta-glucuronidase reaction product export SKF 104557  (N-Despropyl Ropinirole), periplasmatic, no gene assigned.
- SKF 104557 (N-Despropyl Ropinirole) [extracellular space] <-> SKF 104557 (N-Despropyl Ropinirole) [periplasm]. SKF 104557  (N-Despropyl Ropinirole) diffusion extracellular to periplasm, no gene assigned.
- SKF 96990 Glucuronide [extracellular space] <-> SKF 96990 Glucuronide [periplasm]. SKF 96990 Glucuronide diffusion extracellular to periplasm, no gene assigned.
- H+ [periplasm] + SKF 96990 Glucuronide [periplasm] -> H+ [cytosol] + SKF 96990 Glucuronide [cytosol]. Glucuronate transport in via proton symport SKF 96990 Glucuronide, periplasmatic, no gene assigned.
- SKF 96990 [cytosol] -> SKF 96990 [periplasm]. beta-glucuronidase reaction product export SKF 96990, periplasmatic, no gene assigned.
- SKF 96990 [extracellular space] <-> SKF 96990 [periplasm]. SKF 96990 diffusion extracellular to periplasm, no gene assigned.
- SKF 89124 Glucuronide [extracellular space] <-> SKF 89124 Glucuronide [periplasm]. SKF 89124 Glucuronide diffusion extracellular to periplasm, no gene assigned.
- H+ [periplasm] + SKF 89124 Glucuronide [periplasm] -> H+ [cytosol] + SKF 89124 Glucuronide [cytosol]. Glucuronate transport in via proton symport SKF 89124 Glucuronide, periplasmatic, no gene assigned.
- Hydroxy Ropinirole [cytosol] -> Hydroxy Ropinirole [periplasm]. beta-glucuronidase reaction product export Hydroxy Ropinirole, periplasmatic, no gene assigned.
- Hydroxy Ropinirole [extracellular space] <-> Hydroxy Ropinirole [periplasm]. Hydroxy Ropinirole diffusion extracellular to periplasm, no gene assigned.
- rosuvastatin-glucuronide [extracellular space] <-> rosuvastatin-glucuronide [periplasm]. rosuvastatin-glucuronide diffusion extracellular to periplasm, no gene assigned.
- H+ [periplasm] + rosuvastatin-glucuronide [periplasm] -> H+ [cytosol] + rosuvastatin-glucuronide [cytosol]. Glucuronate transport in via proton symport rosuvastatin-glucuronide, periplasmatic, no gene assigned.
- rosuvastatin [cytosol] -> rosuvastatin [periplasm]. beta-glucuronidase reaction product export rosuvastatin, periplasmatic, no gene assigned.
- rosuvastatin [extracellular space] <-> rosuvastatin [periplasm]. rosuvastatin diffusion extracellular to periplasm, no gene assigned.
- R-6-Hydroxywarfarin Glucuronate [extracellular space] <-> R-6-Hydroxywarfarin Glucuronate [periplasm]. R-6-Hydroxywarfarin Glucuronate diffusion extracellular to periplasm, no gene assigned.
- R-6-Hydroxywarfarin Glucuronate [periplasm] + H+ [periplasm] -> R-6-Hydroxywarfarin Glucuronate [cytosol] + H+ [cytosol]. Glucuronate transport in via proton symport R-6-Hydroxywarfarin Glucuronate, periplasmatic, no gene assigned.
- R-6-Hydroxywarfarin [cytosol] -> R-6-Hydroxywarfarin [periplasm]. beta-glucuronidase reaction product export R-6-Hydroxywarfarin, periplasmatic, no gene assigned.
- R-6-Hydroxywarfarin [extracellular space] <-> R-6-Hydroxywarfarin [periplasm]. R-6-Hydroxywarfarin diffusion extracellular to periplasm, no gene assigned.
- R-7-Hydroxy Warfarin Glucuronate [extracellular space] <-> R-7-Hydroxy Warfarin Glucuronate [periplasm]. R-7-Hydroxy Warfarin Glucuronate diffusion extracellular to periplasm, no gene assigned.
- R-7-Hydroxy Warfarin Glucuronate [periplasm] + H+ [periplasm] -> R-7-Hydroxy Warfarin Glucuronate [cytosol] + H+ [cytosol]. Glucuronate transport in via proton symport R-7-Hydroxy Warfarin Glucuronate, periplasmatic, no gene assigned.
- R-7-Hydroxywarfarin [cytosol] -> R-7-Hydroxywarfarin [periplasm]. beta-glucuronidase reaction product export R-7-Hydroxywarfarin, periplasmatic, no gene assigned.
- R-7-Hydroxywarfarin [extracellular space] <-> R-7-Hydroxywarfarin [periplasm]. R-7-Hydroxywarfarin diffusion extracellular to periplasm, no gene assigned.
- R-8-Hydroxywarfarin Glucuronate [extracellular space] <-> R-8-Hydroxywarfarin Glucuronate [periplasm]. R-8-Hydroxywarfarin Glucuronate diffusion extracellular to periplasm, no gene assigned.
- R-8-Hydroxywarfarin Glucuronate [periplasm] + H+ [periplasm] -> R-8-Hydroxywarfarin Glucuronate [cytosol] + H+ [cytosol]. Glucuronate transport in via proton symport R-8-Hydroxywarfarin Glucuronate, periplasmatic, no gene assigned.
- R-8-Hydroxywarfarin [cytosol] -> R-8-Hydroxywarfarin [periplasm]. beta-glucuronidase reaction product export R-8-Hydroxywarfarin, periplasmatic, no gene assigned.
- R-8-Hydroxywarfarin [extracellular space] <-> R-8-Hydroxywarfarin [periplasm]. R-8-Hydroxywarfarin diffusion extracellular to periplasm, no gene assigned.
- Salicin [extracellular space] <-> Salicin [periplasm]. Salicin diffusion extracellular to periplasm, no gene assigned.
- Phosphoenolpyruvate [cytosol] + Salicin [periplasm] -> Pyruvate [cytosol] + Salicin 6-phosphate [cytosol]. salicin transport via PEP:Pyr PTS, periplasmatic, no gene assigned.
- D-glucitol [extracellular space] <-> D-glucitol [periplasm]. D-glucitol diffusion extracellular to periplasm, no gene assigned.
- Phosphoenolpyruvate [cytosol] + D-glucitol [periplasm] -> Pyruvate [cytosol] + D-Sorbitol 6-phosphate [cytosol]. D sorbitol transport via PEPPyr PTS, periplasmatic, no gene assigned.
- Sb-611855 (Intermediate Of M3) [cytosol] -> Sb-611855 (Intermediate Of M3) [periplasm]. beta-glucuronidase reaction product export Sb-611855 (Intermediate Of M3), periplasmatic, no gene assigned.
- Sb-611855 (Intermediate Of M3) [extracellular space] <-> Sb-611855 (Intermediate Of M3) [periplasm]. Sb-611855 (Intermediate Of M3) diffusion extracellular to periplasm, no gene assigned.
- Sb_Y (Intermediate Of M4) [cytosol] -> Sb_Y (Intermediate Of M4) [periplasm]. beta-glucuronidase reaction product export Sb_Y (Intermediate Of M4), periplasmatic, no gene assigned.
- Sb_Y (Intermediate Of M4) [extracellular space] <-> Sb_Y (Intermediate Of M4) [periplasm]. Sb_Y (Intermediate Of M4) diffusion extracellular to periplasm, no gene assigned.
- SCH 488128 [extracellular space] <-> SCH 488128 [periplasm]. SCH 488128 diffusion extracellular to periplasm, no gene assigned.
- H+ [periplasm] + SCH 488128 [periplasm] -> H+ [cytosol] + SCH 488128 [cytosol]. Glucuronate transport in via proton symport SCH 488128, periplasmatic, no gene assigned.